bacterial bioluminescence in an organism or community that the file does not name
Subsystem of Rectum.out.p_ctg.gfa.seq.fa.len.linear.fa.bin.1271 (ParkinsonLab/ChickenGIT_modeling), a genome-scale metabolic model of an organism or community that the file does not name. It holds 6 reactions and 1 gene.

- H2O + Dodecanoyl-ACP -> H+ + ACP + ddca in the cytosol. Dodecanoyl-[acyl-carrier-protein] hydrolase (EC 3.1.2.21), encoded by sequence_1_1069563_1067371.
- H2O + Decanoyl-ACP -> H+ + ACP + Decanoate in the cytosol. fatty-acyl-ACP hydrolase (EC 3.1.2.14), no gene assigned.
- H2O + Myristoyl-ACP -> H+ + ACP + Myristic acid in the cytosol. fatty-acyl-ACP hydrolase (EC 3.1.2.14), no gene assigned.
- H2O + Octanoyl-ACP -> H+ + ACP + octanoate in the cytosol. fatty-acyl-ACP hydrolase (EC 3.1.2.14), no gene assigned.
- H2O + Octadecanoyl-ACP -> H+ + ACP + ocdca in the cytosol. fatty-acyl-ACP hydrolase (EC 3.1.2.14), no gene assigned.
- H2O + Stearoyl-[acyl-carrier protein] -> H+ + ACP + ocdca in the cytosol. RXN-9548 (EC 3.1.2.14), no gene assigned.